One subsystem of 2015_05_07_model (marichards/methanococcus), a genome-scale metabolic model of an organism or community that the file does not name: 5 reactions and 5 genes.
The model file names no subsystems; reactions are grouped by the subsystem or pathway that their identifiers have in BiGG, VMH, KEGG or MetaCyc, so a group may be only a fragment of its pathway.

1. glutathione:NADP+ oxidoreductase, EC 1.6.4.2, 1.8.1.7
   H + NADPH + Oxidized_glutathione → NADP + 2 GSH  (cytosol)
   Genes: mmp1332

2. glutathione hydralase (periplasmic), EC 2.3.2.2, 3.4.11.4
   H2O + GSH → L-Glutamate + Cys-Gly  (cytosol)

3. membrane alanyl aminopeptidase, EC 3.4.11.2, 3.4.11.1, 3.4.11.23, 3.4.13.3
   H2O + Cys-Gly ⇌ Glycine + L-Cysteine  (cytosol)
   Genes: mmp1204 or mmp1444

4. gamma-L-Glutamyl-L-cysteine:glycine ligase (ADP-forming), EC 6.3.2.3
   ATP + Glycine + gamma-Glutamylcysteine → H + Phosphate + ADP + GSH  (cytosol)
   Genes: mmp1600

5. L-Glutamate:L-cysteine gamma-ligase (ADP-forming), EC 6.3.2.2
   ATP + L-Glutamate + L-Cysteine → H + Phosphate + ADP + gamma-Glutamylcysteine  (cytosol)
   Genes: mmp0437

Subsystem: Glutathione metabolism